Biosynthesis of secondary metabolites - Burkholderia pyrrocinia (part 2 of 3)
KEGG pathway bpyr01110
Organism: Burkholderia pyrrocinia (Prokaryotes > Bacteria > Betaproteobacteria > Burkholderia)
Derived from the reference map by orthology, which does not show that the pathway is active here.

Lysine biosynthesis, DAP aminotransferase pathway, aspartate => lysine (module M00527, partly present)
3) L-Aspartate 4-semialdehyde <=> (2S,4S)-4-Hydroxy-2,3,4,5-tetrahydrodipicolinate. L-Aspartate 4-semialdehyde + Pyruvate <=> (2S,4S)-4-Hydroxy-2,3,4,5-tetrahydrodipicolinate + H2O (R10147, EC 4.3.3.7). Catalysed by 4-hydroxy-tetrahydrodipicolinate synthase: ABD05_00390, ABD05_04785, ABD05_21835, ABD05_34200.
4) (2S,4S)-4-Hydroxy-2,3,4,5-tetrahydrodipicolinate <=> 2,3,4,5-Tetrahydrodipicolinate. 2,3,4,5-Tetrahydrodipicolinate + NAD+ + H2O <=> (2S,4S)-4-Hydroxy-2,3,4,5-tetrahydrodipicolinate + NADH + H+ (R04198, EC 1.17.1.8). Catalysed by 4-hydroxy-tetrahydrodipicolinate reductase: ABD05_08825. Alternatively: 2,3,4,5-Tetrahydrodipicolinate + NADP+ + H2O <=> (2S,4S)-4-Hydroxy-2,3,4,5-tetrahydrodipicolinate + NADPH + H+ (R04199, EC 1.17.1.8). Catalysed by 4-hydroxy-tetrahydrodipicolinate reductase: ABD05_08825.
5) 2,3,4,5-Tetrahydrodipicolinate <=> LL-2,6-Diaminoheptanedioate. Reaction R07613. No gene is listed for this step.
6) LL-2,6-Diaminoheptanedioate <=> meso-2,6-Diaminoheptanedioate (R02735, EC 5.1.1.7). Catalysed by diaminopimelate epimerase: ABD05_05465, ABD05_21880.
7) meso-2,6-Diaminoheptanedioate <=> L-Lysine. meso-2,6-Diaminoheptanedioate <=> L-Lysine + CO2 (R00451, EC 4.1.1.20). Catalysed by diaminopimelate decarboxylase: ABD05_25305, ABD05_30860, ABD05_33770.

Ornithine-ammonia cycle (module M00978, partly present)
1) Ammonia <=> L-Glutamine. ATP + L-Glutamate + Ammonia <=> ADP + Orthophosphate + L-Glutamine (R00253, EC 6.3.1.2). Catalysed by glutamine synthetase: glnA (ABD05_00660), ABD05_00740, ABD05_05000, ABD05_25190.
2) L-Glutamine <=> Carbamoyl phosphate. 2 ATP + L-Glutamine + HCO3- + H2O <=> 2 ADP + Orthophosphate + L-Glutamate + Carbamoyl phosphate (R00575, EC 6.3.5.5). Catalysed by carbamoyl-phosphate synthase large subunit: carB (ABD05_12190); carbamoyl-phosphate synthase small subunit: ABD05_12180.
3) Carbamoyl phosphate <=> L-Citrulline. Carbamoyl phosphate + L-Ornithine <=> Orthophosphate + L-Citrulline (R01398, EC 2.1.3.3). Catalysed by ornithine carbamoyltransferase: ABD05_02815.
4) L-Citrulline <=> N-(L-Arginino)succinate. ATP + L-Citrulline + L-Aspartate <=> AMP + Diphosphate + N-(L-Arginino)succinate (R01954, EC 6.3.4.5). Catalysed by argininosuccinate synthase: ABD05_18135.
5) N-(L-Arginino)succinate <=> L-Arginine. N-(L-Arginino)succinate <=> Fumarate + L-Arginine (R01086, EC 4.3.2.1). Catalysed by argininosuccinate lyase: ABD05_02185, ABD05_30710.
6) L-Arginine <=> CO2 + Ammonia. Reaction R13308. No gene is listed for this step.

C10-C20 isoprenoid biosynthesis, bacteria (module M00364, partly present)
1) Dimethylallyl diphosphate + Isopentenyl diphosphate <=> Geranyl diphosphate. Dimethylallyl diphosphate + Isopentenyl diphosphate <=> Diphosphate + Geranyl diphosphate (R01658, EC 2.5.1.1). Catalysed by farnesyl diphosphate synthase: ABD05_17255.
2) Geranyl diphosphate + Isopentenyl diphosphate <=> trans,trans-Farnesyl diphosphate. Geranyl diphosphate + Isopentenyl diphosphate <=> Diphosphate + trans,trans-Farnesyl diphosphate (R02003, EC 2.5.1.10). Catalysed by farnesyl diphosphate synthase: ABD05_17255.
3) trans,trans-Farnesyl diphosphate + Isopentenyl diphosphate <=> Geranylgeranyl diphosphate. Reaction R02061. No gene is listed for this step.

Further reactions
trans,trans-Farnesyl diphosphate <=> Presqualene diphosphate. 2 trans,trans-Farnesyl diphosphate <=> Diphosphate + Presqualene diphosphate (R00702, EC 2.5.1.21). Catalysed by farnesyl-diphosphate farnesyltransferase: ABD05_29210.
Presqualene diphosphate <=> Squalene. Presqualene diphosphate + NADPH + H+ <=> Diphosphate + Squalene + NADP+ (R02872, EC 2.5.1.21). Catalysed by farnesyl-diphosphate farnesyltransferase: ABD05_29210.
3-Oxo-OPC8-CoA <=> OPC6-CoA. OPC6-CoA + Acetyl-CoA <=> CoA + 3-Oxo-OPC8-CoA (R07891, EC 2.3.1.16). Catalysed by acetyl-CoA acyltransferase: ABD05_15715, ABD05_27725, ABD05_27755, ABD05_03615.
3-Oxo-OPC6-CoA <=> OPC4-CoA. OPC4-CoA + Acetyl-CoA <=> CoA + 3-Oxo-OPC6-CoA (R07895, EC 2.3.1.16). Catalysed by acetyl-CoA acyltransferase: ABD05_15715, ABD05_27725, ABD05_27755, ABD05_03615.
3-Oxo-OPC4-CoA <=> (+)-7-Isojasmonic acid CoA. (+)-7-Isojasmonic acid CoA + Acetyl-CoA <=> CoA + 3-Oxo-OPC4-CoA (R07899, EC 2.3.1.16). Catalysed by acetyl-CoA acyltransferase: ABD05_15715, ABD05_27725, ABD05_27755, ABD05_03615.
Acetyl-CoA <=> Acetoacetyl-CoA. 2 Acetyl-CoA <=> CoA + Acetoacetyl-CoA (R00238, EC 2.3.1.16, 2.3.1.9). Catalysed by acetyl-CoA C-acetyltransferase: ABD05_03895, ABD05_15085, ABD05_15130, ABD05_15715, ABD05_27725, ABD05_27755, ABD05_28520, ABD05_31260, ABD05_34715; acetyl-CoA acyltransferase: ABD05_15715, ABD05_27725, ABD05_27755, ABD05_03615.
trans-Anhydromevalonate 5-phosphate <=> Isopentenyl phosphate. trans-Anhydromevalonate 5-phosphate <=> Isopentenyl phosphate + CO2 (R12895, EC 4.1.1.126). Catalysed by flavin prenyltransferase: ABD05_08115.
Chorismate <=> Isochorismate (R01717, EC 5.4.4.2). Catalysed by isochorismate synthase: ABD05_14950.
2-Phosphoglycolate <=> Glycolate. 2-Phosphoglycolate + H2O <=> Glycolate + Orthophosphate (R01334, EC 3.1.3.18). Catalysed by phosphoglycolate phosphatase: ABD05_08250, ABD05_11180, ABD05_25325, ABD05_25950.
Glycolate + Oxygen <=> Glyoxylate + Hydrogen peroxide (R00475, EC 1.1.3.15). Catalysed by glycolate dehydrogenase FAD-linked subunit: ABD05_09245; glycolate dehydrogenase FAD-binding subunit: glcE (ABD05_09240); glycolate dehydrogenase iron-sulfur subunit: glcF (ABD05_09235).
Hydrogen peroxide <=> Oxygen. 2 Hydrogen peroxide <=> Oxygen + 2 H2O (R00009, EC 1.11.1.6). Catalysed by catalase: ABD05_06120, ABD05_17140.
Glyoxylate + L-Glutamate <=> 2-Oxoglutarate + Glycine. Glycine + 2-Oxoglutarate <=> Glyoxylate + L-Glutamate (R00372, EC 2.6.1.-). Catalysed by 2-aminoadipate transaminase: ABD05_01785, ABD05_19130.
Glycine <=> L-Serine. 5,10-Methylenetetrahydrofolate + Glycine + H2O <=> Tetrahydrofolate + L-Serine (R00945, EC 2.1.2.1). Catalysed by glycine hydroxymethyltransferase: glyA (ABD05_09630), glyA (ABD05_23975).
Hydroxypyruvate <=> D-Glycerate. D-Glycerate + NAD+ <=> Hydroxypyruvate + NADH + H+ (R01388, EC 1.1.1.29, 1.1.1.81). Catalysed by glycerate dehydrogenase: ABD05_14380; glyoxylate/hydroxypyruvate/2-ketogluconate reductase: ABD05_11135, ABD05_14780; glyoxylate/hydroxypyruvate reductase: ABD05_04830, ABD05_33295.
Hydroxypyruvate <=> D-Glycerate. D-Glycerate + NADP+ <=> Hydroxypyruvate + NADPH + H+ (R01392, EC 1.1.1.79, 1.1.1.81). Catalysed by glyoxylate/hydroxypyruvate/2-ketogluconate reductase: ABD05_11135, ABD05_14780; glyoxylate/hydroxypyruvate reductase: ABD05_04830, ABD05_33295.
Glycine <=> Ammonia. Glycine + Tetrahydrofolate + NAD+ <=> 5,10-Methylenetetrahydrofolate + Ammonia + CO2 + NADH + H+ (R01221, EC 1.4.1.27). Catalysed by glycine cleavage system P protein (glycine dehydrogenase): ABD05_06745; dihydrolipoyl dehydrogenase: ABD05_00590, ABD05_11955, ABD05_13345; glycine cleavage system T protein (aminomethyltransferase): ABD05_06755; glycine cleavage system H protein: ABD05_06750.
Demethylmenaquinol <=> Menaquinol. Demethylmenaquinol + S-Adenosyl-L-methionine <=> Menaquinol + S-Adenosyl-L-homocysteine (R09736, EC 2.1.1.163). Catalysed by demethylmenaquinone methyltransferase / 2-methoxy-6-polyprenyl-1,4-benzoquinol methylase: ABD05_03680.
D-Fructose 6-phosphate <=> D-Mannose 6-phosphate. D-Mannose 6-phosphate <=> D-Fructose 6-phosphate (R00772, EC 5.3.1.8). Catalysed by mannose-1-phosphate guanylyltransferase / mannose-6-phosphate isomerase: ABD05_09410, cpsB (ABD05_17525), ABD05_29505.
D-Mannose 6-phosphate <=> D-Mannose 1-phosphate (R01818, EC 5.4.2.8). Catalysed by phosphomannomutase / phosphoglucomutase: ABD05_10095.
D-Mannose 1-phosphate <=> GDP-mannose. GTP + D-Mannose 1-phosphate <=> Diphosphate + GDP-mannose (R00885, EC 2.7.7.13). Catalysed by mannose-1-phosphate guanylyltransferase / mannose-6-phosphate isomerase: ABD05_09410, cpsB, ABD05_29505.
L-Galactose <=> L-Galactono-1,4-lactone. L-Galactose + NAD+ <=> L-Galactono-1,4-lactone + NADH + H+ (R07675, EC 1.1.1.122). Catalysed by D-threo-aldose 1-dehydrogenase: ABD05_22665, ABD05_33345.
Tetracycline <=> Chlortetracycline. Tetracycline + FADH2 + Cl- + Oxygen + H+ <=> Chlortetracycline + FAD + 2 H2O (R11478, EC 1.14.19.49). Catalysed by tetracycline 7-halogenase / FADH2 O2-dependent halogenase: ABD05_31830.
Uroporphyrinogen III <=> Precorrin 2. 2 S-Adenosyl-L-methionine + Uroporphyrinogen III <=> 2 S-Adenosyl-L-homocysteine + Precorrin 2 (R03194, EC 2.1.1.107). Catalysed by uroporphyrin-III C-methyltransferase: ABD05_02400, ABD05_14130, ABD05_27435; uroporphyrinogen III methyltransferase / synthase: ABD05_02140.
Anthranilate <=> Anthraniloyl-CoA. ATP + Anthranilate + CoA <=> AMP + Diphosphate + Anthraniloyl-CoA (R00982, EC 6.2.1.32). Catalysed by 2-aminobenzoate-CoA ligase: ABD05_31315.
Anthraniloyl-CoA <=> 2-Methylquinolin-4-ol. Anthraniloyl-CoA + 2 Malonyl-CoA <=> 2-Methylquinolin-4-ol + 3 CO2 + 3 CoA (R12049, EC 2.3.1.-). Catalysed by acyl carrier protein: ABD05_03830, ABD05_11235, ABD05_30955.
Indoleglycerol phosphate <=> Indole. Indoleglycerol phosphate <=> Indole + D-Glyceraldehyde 3-phosphate (R02340, EC 4.2.1.20). Catalysed by tryptophan synthase alpha chain: ABD05_16825; tryptophan synthase beta chain: ABD05_16835.
L-Methionine <=> S-Adenosyl-L-methionine. Orthophosphate + Diphosphate + S-Adenosyl-L-methionine <=> ATP + L-Methionine + H2O (R00177, EC 2.5.1.6). Catalysed by S-adenosylmethionine synthetase: ABD05_05450.
(2-Aminobenzoyl)acetyl-CoA <=> (2-Aminobenzoyl)acetate. (2-Aminobenzoyl)acetyl-CoA + H2O <=> (2-Aminobenzoyl)acetate + CoA (R11542, EC 3.1.2.32). Catalysed by 2-aminobenzoylacetyl-CoA thioesterase: ABD05_31295.
L-4-Hydroxyphenylglycine + L-Arginine + L-Serine <=> Nocardicin G. 5 ATP + 3 L-4-Hydroxyphenylglycine + L-Arginine + L-Serine + H2O <=> 5 AMP + 5 Diphosphate + Nocardicin G + L-4-Hydroxyphenylglycyl-L-arginine (R10880). Catalysed by MbtH protein: ABD05_14000.
Phosphoenolpyruvate <=> 3-Phosphonopyruvate (R00661, EC 5.4.2.9). Catalysed by phosphoenolpyruvate phosphomutase: ABD05_29915.
3-Phosphonopyruvate <=> Phosphonoacetaldehyde. 3-Phosphonopyruvate <=> Phosphonoacetaldehyde + CO2 (R04053, EC 4.1.1.82). Catalysed by phosphonopyruvate decarboxylase: ABD05_29920.
N6-Hydroxy-L-lysine <=> N6-Acetyl-N6-hydroxy-L-lysine. Acetyl-CoA + N6-Hydroxy-L-lysine <=> CoA + N6-Acetyl-N6-hydroxy-L-lysine (R03168, EC 2.3.1.102). Catalysed by acetyl CoA:N6-hydroxylysine acetyl transferase: ABD05_14045, ABD05_14065.
Prephenate <=> L-Arogenate. Oxaloacetate + L-Arogenate <=> L-Aspartate + Prephenate (R01731, EC 2.6.1.57). Catalysed by aromatic-amino-acid transaminase: ABD05_01065, ABD05_28760.
L-Ornithine <=> D-Ornithine (R00672, EC 5.1.1.12). Catalysed by ornithine racemase: ABD05_21025.
L-Arogenate <=> L-Phenylalanine. L-Arogenate <=> L-Phenylalanine + H2O + CO2 (R00691, EC 4.2.1.51, 4.2.1.91). Catalysed by cyclohexadienyl dehydratase: ABD05_06570; chorismate mutase / prephenate dehydratase: ABD05_10825, ABD05_24825.
3-Dehydroshikimate <=> 3,4-Dihydroxybenzoate. 3-Dehydroshikimate <=> 3,4-Dihydroxybenzoate + H2O (R01627, EC 4.2.1.118). Catalysed by 3-dehydroshikimate dehydratase: ABD05_23040.
L-Glutamate + L-Cysteine => gamma-L-Glutamyl-L-cysteine. ATP + L-Glutamate + L-Cysteine <=> ADP + Orthophosphate + gamma-L-Glutamyl-L-cysteine (R00894, EC 6.3.2.2). Catalysed by glutamate---cysteine ligase: ABD05_04360, ABD05_05835.
L-Histidine => Hercynine. L-Histidine + 3 S-Adenosyl-L-methionine + H+ <=> Hercynine + 3 S-Adenosyl-L-homocysteine (R01169, EC 2.1.1.44). Catalysed by L-histidine Nalpha-methyltransferase: ABD05_06170.
trans,trans-Farnesyl diphosphate <=> di-trans,poly-cis-Undecaprenyl diphosphate. trans,trans-Farnesyl diphosphate + 8 Isopentenyl diphosphate <=> di-trans,poly-cis-Undecaprenyl diphosphate + 8 Diphosphate (R06447, EC 2.5.1.31). Catalysed by undecaprenyl diphosphate synthase: ABD05_16270.
trans,trans-Farnesyl diphosphate <=> all-trans-Octaprenyl diphosphate. trans,trans-Farnesyl diphosphate + 5 Isopentenyl diphosphate <=> all-trans-Octaprenyl diphosphate + 5 Diphosphate (R09248, EC 2.5.1.90). Catalysed by octaprenyl-diphosphate synthase: ABD05_08500.
S-Farnesyl protein <=> Protein C-terminal S-farnesyl-L-cysteine. S-Farnesyl protein + H2O <=> Protein C-terminal S-farnesyl-L-cysteine + Peptide (R09845, EC 3.4.24.84). Catalysed by STE24 endopeptidase: ABD05_11000.
Acyl-carrier protein + Malonyl-CoA <=> Malonyl-[acyl-carrier protein]. Malonyl-CoA + Acyl-carrier protein <=> CoA + Malonyl-[acyl-carrier protein] (R01626, EC 2.3.1.39). Catalysed by [acyl-carrier-protein] S-malonyltransferase: ABD05_11225, ABD05_12110.
Acetyl-CoA <=> Malonyl-CoA. ATP + Acetyl-CoA + HCO3- <=> ADP + Orthophosphate + Malonyl-CoA (R00742, EC 6.4.1.2). Catalysed by acetyl-CoA carboxylase, biotin carboxylase subunit: ABD05_08610; acetyl-CoA carboxylase carboxyl transferase subunit alpha: ABD05_00305; acetyl-CoA carboxylase carboxyl transferase subunit beta: ABD05_16820; acetyl-CoA carboxylase biotin carboxyl carrier protein: ABD05_08615.
Acetaldehyde <=> Acetate. Acetaldehyde + NAD+ + H2O <=> Acetate + NADH + H+ (R00710, EC 1.2.1.3). Catalysed by aldehyde dehydrogenase (NAD+): ABD05_02115, ABD05_14905, ABD05_22530, ABD05_33230, ABD05_34095.
Acetate <=> Acetyl-CoA. ATP + Acetate + CoA <=> AMP + Diphosphate + Acetyl-CoA (R00235, EC 6.2.1.1). Catalysed by acetyl-CoA synthetase: ABD05_00965, ABD05_12335, ABD05_24480, ABD05_34705.
Propanoyl-CoA + Acetyl-CoA <=> 2-Methylacetoacetyl-CoA. Propanoyl-CoA + Acetyl-CoA <=> CoA + 2-Methylacetoacetyl-CoA (R00927, EC 2.3.1.16). Catalysed by acetyl-CoA acyltransferase: ABD05_15715, ABD05_27725, ABD05_27755, ABD05_03615.
cis-beta-D-Glucosyl-2-hydroxycinnamate <=> cis-2-Hydroxycinnamate. cis-beta-D-Glucosyl-2-hydroxycinnamate + H2O <=> cis-2-Hydroxycinnamate + D-Glucose (R04998, EC 3.2.1.21). Catalysed by beta-glucosidase: ABD05_02095, ABD05_29555; beta-glucosidase: ABD05_04755.
Acetaldehyde <=> Acetate. Acetaldehyde + NADP+ + H2O <=> Acetate + NADPH + H+ (R00711, EC 1.2.1.-). Catalysed by aldehyde dehydrogenase: ABD05_06700.
Malonyl-CoA <=> Dodecanoyl-[acyl-carrier protein]. Malonyl-CoA + Acetyl-CoA <=> Dodecanoyl-[acyl-carrier protein] (R11671). Catalysed by 3-oxoacyl-[acyl-carrier protein] reductase: ABD05_01495, ABD05_01920, fabG (ABD05_02120), ABD05_02450, ABD05_03825, fabG (ABD05_11230), ABD05_12905, ABD05_18670, ABD05_20510, ABD05_25720, ABD05_27745, ABD05_33130; enoyl-[acyl-carrier protein] reductase I: ABD05_25380; [acyl-carrier-protein] S-malonyltransferase: ABD05_11225, ABD05_12110.
Pyruvate <=> Phosphoenolpyruvate. ATP + Pyruvate + H2O <=> AMP + Phosphoenolpyruvate + Orthophosphate (R00199, EC 2.7.9.2). Catalysed by pyruvate, water dikinase: ABD05_16205.
Pyruvate <=> Phosphoenolpyruvate. ATP + Pyruvate <=> ADP + Phosphoenolpyruvate (R00200, EC 2.7.1.40). Catalysed by pyruvate kinase: ABD05_03185.
Pyruvate <=> Acetyl-CoA. Pyruvate + CoA + NAD+ <=> Acetyl-CoA + CO2 + NADH + H+ (R00209, EC 1.2.1.104). Catalysed by pyruvate dehydrogenase E1 component: aceE (ABD05_00600), ABD05_19910; dihydrolipoyl dehydrogenase: ABD05_00590, ABD05_11955, ABD05_13345; pyruvate dehydrogenase E2 component (dihydrolipoyllysine-residue acetyltransferase): ABD05_00595.
Oxaloacetate <=> Phosphoenolpyruvate. GTP + Oxaloacetate <=> GDP + Phosphoenolpyruvate + CO2 (R00431, EC 4.1.1.32). Catalysed by phosphoenolpyruvate carboxykinase (GTP): ABD05_28015.
Oxaloacetate <=> Phosphoenolpyruvate. ITP + Oxaloacetate <=> IDP + Phosphoenolpyruvate + CO2 (R00726, EC 4.1.1.32). Catalysed by phosphoenolpyruvate carboxykinase (GTP): ABD05_28015.
4-Coumarate <=> 4-Hydroxystyrene. 4-Coumarate <=> 4-Hydroxystyrene + CO2 (R02952, EC 4.1.1.102). Catalysed by flavin prenyltransferase: ABD05_08115.
Feruloyl-CoA <=> 4-Hydroxy-3-methoxyphenyl-beta-hydroxypropanoyl-CoA. Feruloyl-CoA + H2O <=> 4-Hydroxy-3-methoxyphenyl-beta-hydroxypropanoyl-CoA (R05772, EC 4.1.2.61). Catalysed by feruloyl-CoA hydratase/lyase: ABD05_21670.
4-Hydroxy-3-methoxyphenyl-beta-hydroxypropanoyl-CoA <=> 4-Hydroxy-3-methoxy-benzaldehyde. 4-Hydroxy-3-methoxyphenyl-beta-hydroxypropanoyl-CoA <=> 4-Hydroxy-3-methoxy-benzaldehyde + Acetyl-CoA (R05773, EC 4.1.2.61). Catalysed by feruloyl-CoA hydratase/lyase: ABD05_21670.
Sinapyl alcohol <=> Syringyl lignin (R03919, EC 1.11.1.21). Catalysed by catalase-peroxidase: ABD05_09210.
Dopamine <=> 3,4-Dihydroxyphenylacetaldehyde. Dopamine + H2O + Oxygen <=> 3,4-Dihydroxyphenylacetaldehyde + Ammonia + Hydrogen peroxide (R04300, EC 1.4.3.4). Catalysed by monoamine oxidase: ABD05_20645, ABD05_20695.
L-Tyrosine <=> 3-(4-Hydroxyphenyl)pyruvate. L-Tyrosine + 2-Oxoglutarate <=> 3-(4-Hydroxyphenyl)pyruvate + L-Glutamate (R00734, EC 2.6.1.57, 2.6.1.9). Catalysed by histidinol-phosphate aminotransferase: ABD05_04065, ABD05_07790, ABD05_33850; aromatic-amino-acid transaminase: ABD05_01065, ABD05_28760.
Coniferyl alcohol <=> Guaiacyl lignin (R02596, EC 1.11.1.21). Catalysed by catalase-peroxidase: ABD05_09210.
4-Coumaryl alcohol <=> p-Hydroxyphenyl lignin (R04007, EC 1.11.1.21). Catalysed by catalase-peroxidase: ABD05_09210.
Dimethylallyl diphosphate <=> tRNA containing 6-isopentenyladenosine. Dimethylallyl diphosphate + tRNA adenine <=> Diphosphate + tRNA containing 6-isopentenyladenosine (R01122, EC 2.5.1.75). Catalysed by tRNA dimethylallyltransferase: ABD05_09390.
Dimethylallyl diphosphate <=> 1-Hydroxy-2-methyl-2-butenyl 4-diphosphate. Dimethylallyl diphosphate + 2 Oxidized ferredoxin + H2O <=> 1-Hydroxy-2-methyl-2-butenyl 4-diphosphate + 2 Reduced ferredoxin + 2 H+ (R08210, EC 1.17.7.4). Catalysed by 4-hydroxy-3-methylbut-2-en-1-yl diphosphate reductase: ispH, ABD05_22020.
Menaquinone <=> Menaquinol. Menaquinone + H+ + NADH <=> Menaquinol + NAD+ (R02964, EC 1.6.5.2). Catalysed by NAD(P)H dehydrogenase (quinone): ABD05_17860; NAD(P)H dehydrogenase (quinone): ABD05_07190, ABD05_12535, ABD05_13085, ABD05_13525, ABD05_33030, ABD05_34245.
Isochorismate <=> (2S,3S)-2,3-Dihydro-2,3-dihydroxybenzoate. Isochorismate + H2O <=> (2S,3S)-2,3-Dihydro-2,3-dihydroxybenzoate + Pyruvate (R03037, EC 3.3.2.1). Catalysed by bifunctional isochorismate lyase / aryl carrier protein: ABD05_14940.
(2S,3S)-2,3-Dihydro-2,3-dihydroxybenzoate <=> 2,3-Dihydroxybenzoate. (2S,3S)-2,3-Dihydro-2,3-dihydroxybenzoate + NAD+ <=> 2,3-Dihydroxybenzoate + NADH + H+ (R01505, EC 1.3.1.28). Catalysed by 2,3-dihydro-2,3-dihydroxybenzoate dehydrogenase: ABD05_14925.
2,3-Dihydroxybenzoate <=> Enterochelin. 6 ATP + 3 2,3-Dihydroxybenzoate + 3 L-Serine <=> Enterochelin + 6 AMP + 6 Diphosphate (R07644, EC 6.3.2.14). Catalysed by bifunctional isochorismate lyase / aryl carrier protein: ABD05_14940; 2,3-dihydroxybenzoate---[aryl-carrier protein] ligase: entE (ABD05_14945).
Phylloquinol <=> Phylloquinone. Phylloquinone + NADH + H+ <=> Phylloquinol + NAD+ (R03816, EC 1.6.5.2). Catalysed by NAD(P)H dehydrogenase (quinone): ABD05_17860; NAD(P)H dehydrogenase (quinone): ABD05_07190, ABD05_12535, ABD05_13085, ABD05_13525, ABD05_33030, ABD05_34245.
L-Valine <=> 3-Methyl-2-oxobutanoic acid. L-Valine + Pyruvate <=> 3-Methyl-2-oxobutanoic acid + L-Alanine (R01215, EC 2.6.1.66). Catalysed by alanine-synthesizing transaminase: ABD05_15435.
2-Oxoglutarate <=> Succinyl-CoA. 2-Oxoglutarate + CoA + NAD+ <=> Succinyl-CoA + CO2 + NADH + H+ (R08549, EC 1.2.1.105). Catalysed by 2-oxoglutarate dehydrogenase E1 component: sucA (ABD05_13335); dihydrolipoyl dehydrogenase: ABD05_00590, ABD05_11955, ABD05_13345; 2-oxoglutarate dehydrogenase E2 component (dihydrolipoamide succinyltransferase): ABD05_13340.
L-Glutamate <=> 2-Oxoglutarate. 2 L-Glutamate + NADP+ <=> L-Glutamine + 2-Oxoglutarate + NADPH + H+ (R00114, EC 1.4.1.13). Catalysed by glutamate synthase (NADPH) large chain: ABD05_07670; glutamate synthase (NADPH) small chain: gltD (ABD05_07675).
L-Glutamate <=> L-Glutamyl 5-phosphate. ATP + L-Glutamate <=> ADP + L-Glutamyl 5-phosphate (R00239, EC 2.7.2.11). Catalysed by glutamate 5-kinase: ABD05_08520.
L-Glutamate <=> N-Acetyl-L-glutamate. Acetyl-CoA + L-Glutamate <=> CoA + N-Acetyl-L-glutamate (R00259, EC 2.3.1.1). Catalysed by amino-acid N-acetyltransferase: ABD05_20250; glutamate N-acetyltransferase / amino-acid N-acetyltransferase: argJ (ABD05_08445); amino-acid N-acetyltransferase: ABD05_00695.
N-Acetyl-L-glutamate <=> N-Acetyl-L-glutamate 5-phosphate. ATP + N-Acetyl-L-glutamate <=> ADP + N-Acetyl-L-glutamate 5-phosphate (R02649, EC 2.7.2.8). Catalysed by acetylglutamate kinase: ABD05_05530, ABD05_19050.
Uroporphyrinogen I <=> Coproporphyrinogen I. Uroporphyrinogen I <=> Coproporphyrinogen I + 4 CO2 (R04972, EC 4.1.1.37). Catalysed by uroporphyrinogen decarboxylase: ABD05_06575.
Protoporphyrin <=> Magnesium protoporphyrin. ATP + Protoporphyrin + Magnesium cation + H2O <=> ADP + Orthophosphate + Magnesium protoporphyrin + 2 H+ (R03877, EC 6.6.1.1). Catalysed by magnesium chelatase subunit I: ABD05_14150.
Heme <=> Heme O. Heme + H2O + trans,trans-Farnesyl diphosphate <=> Heme O + Diphosphate (R07411, EC 2.5.1.141). Catalysed by heme o synthase: ABD05_04225.
Heme O <=> Heme A. Heme O + H2O + 2 Acceptor <=> Heme A + 2 Reduced acceptor (R07412, EC 1.17.99.9). Catalysed by heme a synthase: ABD05_04230.
Heme <=> Biliverdin-IX-delta. Heme + 3 Reduced acceptor + 3 Oxygen <=> Biliverdin-IX-delta + CO + Fe2+ + 3 Acceptor + 3 H2O (R11816, EC 1.14.99.58). Catalysed by heme oxygenase (biliverdin-IX-beta and delta-forming): ABD05_07020.
3-Phospho-D-glycerate <=> 3-Phospho-D-glyceroyl phosphate. ATP + 3-Phospho-D-glycerate <=> ADP + 3-Phospho-D-glyceroyl phosphate (R01512, EC 2.7.2.3). Catalysed by phosphoglycerate kinase: ABD05_03190.
3-Phospho-D-glycerate <=> 3-Phosphonooxypyruvate. 3-Phospho-D-glycerate + NAD+ <=> 3-Phosphonooxypyruvate + NADH + H+ (R01513, EC 1.1.1.95). Catalysed by D-3-phosphoglycerate dehydrogenase / 2-oxoglutarate reductase: ABD05_05720.
L-Serine <=> Pyruvate. L-Serine <=> Pyruvate + Ammonia (R00220, EC 4.3.1.17, 4.3.1.19). Catalysed by L-serine dehydratase: ABD05_06735, ABD05_23695; threonine dehydratase: ABD05_03700, ABD05_15940; L-serine/L-threonine ammonia-lyase: ABD05_12020.
L-Serine <=> O-Phospho-L-serine. O-Phospho-L-serine + H2O <=> L-Serine + Orthophosphate (R00582, EC 3.1.3.3). Catalysed by phosphoserine phosphatase: ABD05_15070.
O-Phospho-L-serine <=> 3-Phosphonooxypyruvate. O-Phospho-L-serine + 2-Oxoglutarate <=> 3-Phosphonooxypyruvate + L-Glutamate (R04173, EC 2.6.1.52). Catalysed by phosphoserine aminotransferase: ABD05_10820.
L-Serine <=> L-Cysteine. L-Serine + Hydrogen sulfide <=> L-Cysteine + H2O (R00891, EC 4.2.1.22). Catalysed by cystathionine beta-synthase: ABD05_30865.
L-Serine <=> L-Cystathionine. L-Serine + L-Homocysteine <=> L-Cystathionine + H2O (R01290, EC 4.2.1.22). Catalysed by cystathionine beta-synthase: ABD05_30865.
L-Cystathionine <=> L-Homocysteine. L-Cystathionine + H2O <=> L-Homocysteine + Ammonia + Pyruvate (R01286, EC 4.4.1.13). Catalysed by cysteine-S-conjugate beta-lyase: ABD05_15075, ABD05_25285; cysteine-S-conjugate beta-lyase: ABD05_24900.
L-Homocysteine <=> L-Methionine. 5-Methyltetrahydrofolate + L-Homocysteine <=> Tetrahydrofolate + L-Methionine (R00946, EC 2.1.1.13). Catalysed by 5-methyltetrahydrofolate--homocysteine methyltransferase: ABD05_04625, ABD05_04630.
2-(2'-Methylthio)ethylmalic acid <=> 3-(2'-Methylthio)ethylmalic acid (R08620, EC 4.2.1.170). Catalysed by 3-isopropylmalate/(R)-2-methylmalate dehydratase large subunit: ABD05_16885.
2-Oxo-5-methylthiopentanoic acid <=> Homomethionine. 2-Oxo-5-methylthiopentanoic acid + L-Amino acid <=> Homomethionine + 2-Oxo acid (R08622, EC 2.6.1.-). Catalysed by branched-chain amino acid aminotransferase: ABD05_03205.
L-Homocysteine <=> L-Methionine. 5-Methyltetrahydropteroyltri-L-glutamate + L-Homocysteine <=> Tetrahydropteroyltri-L-glutamate + L-Methionine (R04405, EC 2.1.1.14). Catalysed by 5-methyltetrahydropteroyltriglutamate--homocysteine methyltransferase: ABD05_23160.
D-Glycerate <=> 2-Phospho-D-glycerate. D-Glycerate + ATP <=> 2-Phospho-D-glycerate + ADP (R08572, EC 2.7.1.165). Catalysed by glycerate 2-kinase: ABD05_15830.
2-Phospho-D-glycerate <=> Phosphoenolpyruvate. 2-Phospho-D-glycerate <=> Phosphoenolpyruvate + H2O (R00658, EC 4.2.1.11). Catalysed by enolase 1/2/3: eno (ABD05_00450).
2-Phospho-D-glycerate <=> 3-Phospho-D-glycerate (R01518, EC 5.4.2.11). Catalysed by 2,3-bisphosphoglycerate-dependent phosphoglycerate mutase: gpmA (ABD05_04325); 2,3-bisphosphoglycerate-dependent phosphoglycerate mutase: ABD05_09000.
Ammonia <=> L-Glutamine. L-Glutamine + H2O <=> L-Glutamate + Ammonia (R00256, EC 3.5.1.2, 6.3.5.5). Catalysed by glutaminase: ABD05_24575; carbamoyl-phosphate synthase large subunit: carB; carbamoyl-phosphate synthase small subunit: ABD05_12180.
L-Proline <=> (S)-1-Pyrroline-5-carboxylate. L-Proline + NAD+ <=> (S)-1-Pyrroline-5-carboxylate + NADH + H+ (R01248, EC 1.5.1.2). Catalysed by pyrroline-5-carboxylate reductase: ABD05_09225.
L-Proline <=> (S)-1-Pyrroline-5-carboxylate. L-Proline + NADP+ <=> (S)-1-Pyrroline-5-carboxylate + NADPH + H+ (R01251, EC 1.5.1.2). Catalysed by pyrroline-5-carboxylate reductase: ABD05_09225.
L-Proline <=> (S)-1-Pyrroline-5-carboxylate. L-Proline + Quinone <=> (S)-1-Pyrroline-5-carboxylate + Hydroquinone (R01253, EC 1.5.5.2). Catalysed by RHH-type transcriptional regulator, proline utilization regulon repressor / proline dehydrogenase / delta 1-pyrroline-5-carboxylate dehydrogenase: putA (ABD05_06585).
ATP + Glycerol <=> ADP + sn-Glycerol 3-phosphate (R00847, EC 2.7.1.30). Catalysed by glycerol kinase: glpK (ABD05_03420).
Links 1-Acylglycerol and Glycerol. 1-Acylglycerol + H2O <=> Glycerol + Fatty acid (R01351, EC 3.1.1.23). Catalysed by acylglycerol lipase: ABD05_10900.
Links D-Glyceraldehyde and D-Glycerate. D-Glyceraldehyde + NAD+ + H2O <=> D-Glycerate + NADH + H+ (R01752, EC 1.2.1.3). Catalysed by aldehyde dehydrogenase (NAD+): ABD05_02115, ABD05_14905, ABD05_22530, ABD05_33230, ABD05_34095.
Links Triacylglycerol and 1,2-Diacyl-sn-glycerol. Triacylglycerol + H2O <=> 1,2-Diacyl-sn-glycerol + Fatty acid (R02250, EC 3.1.1.3). Catalysed by triacylglycerol lipase: ABD05_17055.
CDP-diacylglycerol <=> Phosphatidylserine. CDP-diacylglycerol + L-Serine <=> CMP + Phosphatidylserine (R01800, EC 2.7.8.8). Catalysed by CDP-diacylglycerol---serine O-phosphatidyltransferase: ABD05_01335.
Phosphatidylserine <=> Phosphatidylethanolamine. Phosphatidylserine <=> Phosphatidylethanolamine + CO2 (R02055, EC 4.1.1.65). Catalysed by phosphatidylserine decarboxylase: ABD05_01340.
Phosphatidate <=> CDP-diacylglycerol. CTP + Phosphatidate <=> Diphosphate + CDP-diacylglycerol (R01799, EC 2.7.7.41). Catalysed by phosphatidate cytidylyltransferase: ABD05_12680, ABD05_16265.
Phosphatidate <=> 1-Acyl-sn-glycerol 3-phosphate. Phosphatidate + CoA <=> 1-Acyl-sn-glycerol 3-phosphate + Acyl-CoA (R02241, EC 2.3.1.51). Catalysed by 1-acyl-sn-glycerol-3-phosphate acyltransferase: ABD05_03540, ABD05_09975.
Phosphatidylcholine <=> 1,2-Diacyl-sn-glycerol. Phosphatidylcholine + H2O <=> 1,2-Diacyl-sn-glycerol + Choline phosphate (R01312, EC 3.1.4.3). Catalysed by phospholipase C: ABD05_05815, ABD05_11460, ABD05_22110, ABD05_23450, ABD05_28780.
1,2-Diacyl-sn-glycerol <=> Phosphatidate. ATP + 1,2-Diacyl-sn-glycerol <=> ADP + Phosphatidate (R02240, EC 2.7.1.107). Catalysed by diacylglycerol kinase (ATP): ABD05_01390.
Phosphatidylethanolamine <=> 1,2-Diacyl-sn-glycerol. Phosphatidylethanolamine + H2O <=> 1,2-Diacyl-sn-glycerol + Ethanolamine phosphate (R02052, EC 3.1.4.3). Catalysed by phospholipase C: ABD05_05815, ABD05_11460, ABD05_22110, ABD05_23450, ABD05_28780.
Phosphatidylethanolamine <=> Phosphatidyl-N-methylethanolamine. S-Adenosyl-L-methionine + Phosphatidylethanolamine <=> S-Adenosyl-L-homocysteine + Phosphatidyl-N-methylethanolamine (R02056, EC 2.1.1.17). Catalysed by phosphatidylethanolamine/phosphatidyl-N-methylethanolamine N-methyltransferase: ABD05_19895.
